GCA_029023785.1 (dienerlab/2026_strain_course): fatty acid biosynthesis initiation I
Organism: an organism or community that the file does not name
13 reactions and 8 genes.

reaction | equation | compartment | EC | gene rule | PMID
Acetyl-CoA carbon-dioxide ligase | Acetyl-CoA + carboxybiotin -> Malonyl-CoA + BIOT | cytosol | 2.1.3.15 | CP118955_1_1669 and CP118955_1_1670 | -
Malonyl-CoA:[acyl-carrier-protein] S-malonyltransferase | Malonyl-CoA + ACP -> CoA + Malonyl-acyl-carrierprotein- | cytosol | 2.3.1.39 | CP118955_1_131 or CP118955_1_1675 or CP118955_1_1676 or CP118955_1_1813 | -
Octanoyl-[acyl-carrier protein]:malonyl-[acyl-carrier-protein] C-acyltransferase (decarboxylating) | H+ + Octanoyl-ACP + Malonyl-acyl-carrierprotein- -> CO2 + 3-oxodecanoyl-acp + ACP | cytosol | 2.3.1.179, 2.3.1.41 | CP118955_1_131 or CP118955_1_1674 or CP118955_1_1675 or CP118955_1_1678 or CP118955_1_1813 | -
acetyl-CoA:[acyl-carrier-protein] S-acetyltransferase | Acetyl-CoA + ACP <-> CoA + Acetyl-ACP | cytosol | 2.3.1.180 | CP118955_1_131 or CP118955_1_1675 or CP118955_1_1678 or CP118955_1_1813 | -
Acyl-[acyl-carrier-protein]:malonyl-[acyl-carrier-protein] C-acyltransferase (decarboxylating) | H+ + Malonyl-acyl-carrierprotein- + Acetyl-ACP -> CO2 + Acetoacetyl-ACP + ACP | cytosol | 2.3.1.179, 2.3.1.41 | CP118955_1_131 or CP118955_1_1674 or CP118955_1_1675 or CP118955_1_1678 or CP118955_1_1813 | -
Tetradecanoyl-[acyl-carrier protein]:malonyl-[acyl-carrier-protein] C-acyltransferase (decarboxylating) | H+ + Myristoyl-ACP + Malonyl-acyl-carrierprotein- -> CO2 + 3-oxohexadecanoyl-acp + ACP | cytosol | 2.3.1.179, 2.3.1.41 | CP118955_1_131 or CP118955_1_1674 or CP118955_1_1675 or CP118955_1_1678 or CP118955_1_1813 | -
dodecanoyl-[acyl-carrier-protein]:malonyl-[acyl-carrier-protein] C-acyltransferase (decarboxylating) | H+ + Dodecanoyl-ACP + Malonyl-acyl-carrierprotein- -> CO2 + 3-oxotetradecanoyl-acp + ACP | cytosol | 2.3.1.179, 2.3.1.41 | CP118955_1_131 or CP118955_1_1674 or CP118955_1_1675 or CP118955_1_1678 or CP118955_1_1813 | -
butyryl-[acyl-carrier protein]:malonyl-[acyl-carrier-protein] C-acyltransferase (decarboxylating) | H+ + Butyryl-ACP + Malonyl-acyl-carrierprotein- -> CO2 + 3-Oxohexanoyl-[acp] + ACP | cytosol | 2.3.1.179, 2.3.1.41 | CP118955_1_131 or CP118955_1_1674 or CP118955_1_1675 or CP118955_1_1678 or CP118955_1_1813 | -
Decanoyl-[acyl-carrier protein]:malonyl-[acyl-carrier-protein] C-acyltransferase (decarboxylating) | H+ + Decanoyl-ACP + Malonyl-acyl-carrierprotein- -> CO2 + 3-oxododecanoyl-acp + ACP | cytosol | 2.3.1.179, 2.3.1.41 | CP118955_1_131 or CP118955_1_1674 or CP118955_1_1675 or CP118955_1_1678 or CP118955_1_1813 | -
hexanoyl-[acyl-carrier protein]:malonyl-[acyl-carrier-protein] C-acyltransferase (decarboxylating) | H+ + Hexanoyl-ACP + Malonyl-acyl-carrierprotein- -> CO2 + 3-oxooctanoyl-acp + ACP | cytosol | 2.3.1.179, 2.3.1.41 | CP118955_1_131 or CP118955_1_1674 or CP118955_1_1675 or CP118955_1_1678 or CP118955_1_1813 | -
beta-ketoacyl-ACP synthase (2) | H+ + Acetyl-CoA + Malonyl-acyl-carrierprotein- -> CO2 + CoA + Acetoacetyl-ACP | cytosol | 2.3.1.180 | CP118955_1_1678 | -
Acetyl-CoA:carbon-dioxide ligase (ADP-forming) | Acetyl-CoA + Carboxybiotin-carboxyl-carrier protein -> Malonyl-CoA + Holo-[carboxylase] | cytosol | 2.1.3.15 | CP118955_1_1669 and CP118955_1_1670 | -
dTDP-4-amino-4,6-dideoxy-D-glucose acetyltransferase | Acetyl-CoA + dTDP-4-amino-4,6-dideoxy-D-galactose -> H+ + CoA + dTDP-4-acetamido-4,6-dideoxy-D-galactose | cytosol | 2.3.1.39 | CP118955_1_1676 | -